Exchange and demand reactions in Limosilactobacillus mucosae LM1
Subsystem of Lactobacillus mucosae LM1 (Tjmoutinho/Lactobacillus), a genome-scale metabolic model of Limosilactobacillus mucosae LM1. It holds 83 reactions.

Boundary reactions, extracellular, both ways: H+; L-methionine R-oxide; Pb; Glycine; Salicin; Cd2+; GLUM; D-Fructose; H2O; L-Glutamate; Na+; Cu2+; D-Mannitol; GLCN; NH3; L-Arginine; Ornithine; Maltose; Glycerol; L-Methionine; Choline sulfate; Zn2+; Choline; D-Glucose; Sucrose; Dulcose; D-Serine; L-Serine; Xylose; D-Methionine; N-Acetyl-D-glucosamine; Ursin; XAN; Sorbitol; D-Alanine; Galactose; Mg; D-Mannose; L-Lysine; fe3; Mn2+; Co2+; L-Methionine S-oxide; Cl-; Hg2+; TRHL; HYXN; BIOT; O2; Uracil; L-Glutamine; K+; Thiamin; CO2; GTP; Oxidized glutathione; Ca2+; L-Malate; 2-Oxoglutarate; dGTP; 4-Hydroxybenzoate; L-Leucine; Cobinamide; Spermidine; Putrescine; L-Cysteine; NADP; Folate; L-Valine; meso-2,6-Diaminopimelate; L-Isoleucine; Menaquinone 7; Riboflavin; L-Phenylalanine; Heme; L-Tryptophan; TTP; ocdca; Sulfate; CoA; L-Tyrosine; dATP.
Boundary reactions, cytosol, both ways: Biomass.